One subsystem of S26_minglc_871_04-11-2021 (andreas-wagner-uzh/community-assembly-2022), a genome-scale metabolic model of an organism or community that the file does not name: 10 reactions.
The model file names no subsystems; reactions are grouped by the subsystem or pathway that their identifiers have in BiGG, VMH, KEGG or MetaCyc, so a group may be only a fragment of its pathway.

1. L-Phenylalanine,tetrahydrobiopterin:oxygen oxidoreductase
   O2 + L-Phenylalanine + Tetrahydrobiopterin -> H2O + L-Tyrosine + Dihydrobiopterin  (cytosol)

2. S-Adenosyl-L-methionine:caffeoyl-CoA 3-O-methyltransferase
   S-Adenosyl-L-methionine + Caffeoyl-CoA -> S-Adenosyl-homocysteine + Feruloyl-CoA  (cytosol)

3. Phenyllactate:NAD+ oxidoreductase
   NAD + PLCT <-> NADH + H+ + phpyr  (cytosol)

4. D-Phenylalanine:2-oxoglutarate aminotransferase
   2-Oxoglutarate + D-Phenylalanine <-> phpyr + glu-D  (cytosol)

5. 2-phenylacetamide amidohydrolase
   H2O + 2-Phenylacetamide -> NH3 + pac  (cytosol)

6. L-Phenylalanine racemase (ATP-hydrolysing)
   H2O + ATP + L-Phenylalanine <-> PPi + AMP + D-Phenylalanine  (cytosol)

7. 3-phenylpropanoate,NADH:oxygen oxidoreductase (2,3-hydroxylating)
   NADH + O2 + H+ + Phenylpropanoate -> NAD + cis-3-(3-carboxyethyl)-3,5-cyclohexadiene-1,2-diol  (cytosol)

8. 2,3-dihydroxyphenylpropionate dehydrogenase
   NAD + cis-3-(3-carboxyethyl)-3,5-cyclohexadiene-1,2-diol -> NADH + H+ + dhpppn  (cytosol)

9. L-Phenylalanine ammonia-lyase
   L-Phenylalanine -> NH3 + cinnm  (cytosol)

10. rxn01039
   2 H2O + NAD + cinnm -> NADH + Acetate + H+ + Benzoate  (cytosol)

Subsystem: Phenylalanine metabolism